UTI89 (PaulineGHG/aucomana): CMP-N-acetylneuraminate biosynthesis I (eukaryotes)
Organism: an organism or community that the file does not name
4 reactions and 4 genes.

1. ATP:N-acyl-D-mannosamine 6-phosphotransferase (NANK-RXN)
   N-Acetyl-D-mannosamine + ATP => H+ + N-acetyl-D-mannosamine 6-phosphate + ADP  (cytosol)
   Genes: UTI89_C3652

2. polysialic acid biosynthesis protein P7 (RXN-9987)
   UDP-N-acetyl-α-D-glucosamine + H2O => H+ + UDP + N-acetyl-α-D-mannosamine  (cytosol)
   Genes: UTI89_C3370

3. conserved hypothetical protein (RXN-9989)
   N-acetyl-β-neuraminate 9-phosphate + H2O => N-acetyl-β-neuraminate + phosphate  (cytosol)
   Genes: UTI89_C3634

4. acylneuraminate cytidylyltransferase (RXN-9990)
   N-acetyl-β-neuraminate + CTP => CMP-N-acetyl-β-neuraminate + diphosphate  (cytosol)
   Genes: UTI89_C3371

Genes: UTI89_C3652, UTI89_C3370, UTI89_C3634, UTI89_C3371